One subsystem of KEGGModel (opencobra/cobratoolbox), a genome-scale metabolic model of an organism or community that the file does not name: 44 reactions.
The model file names no subsystems; reactions are grouped by the subsystem or pathway that their identifiers have in BiGG, VMH, KEGG or MetaCyc, so a group may be only a fragment of its pathway.

1. Dichloromethane chloride-lyase (chloride-hydrolysing)
   H2O + Dichloromethane <=> 2 Cl- + fald  (cytosol)

2. 1,2-Dichloroethane halidohydrolase
   H2O + Dutch liquid <=> Cl- + 2-Chloroethanol  (cytosol)

3. trans-1,3-Dichloropropene chlorohydrolase
   H2O + trans-1,3-Dichloropropene <=> Cl- + trans-3-Chloro-2-propene-1-ol  (cytosol)

4. cis-1,3-Dichloropropene chlorohydrolase
   H2O + cis-1,3-Dichloropropene <=> Cl- + cis-3-Chloro-2-propene-1-ol  (cytosol)

5. trans-3-Chloroacrylic acid chlorohydrolase
   H2O + trans-3-Chloroacrylic acid <=> Cl- + msa  (cytosol)

6. cis-3-Chloroacrylic acid chlorohydrolase
   H2O + cis-3-Chloroacrylic acid <=> Cl- + msa  (cytosol)

7. rxn03789
   2 H+ + Chloroethylene <=> Cl- + Ethylene  (cytosol)

8. rxn03790
   2 H+ + PCE <=> Cl- + TCE  (cytosol)

9. rxn03791
   2 H+ + TCE <=> Cl- + trans-1,2-Dichloroethene  (cytosol)

10. rxn03792
   2 H+ + TCE <=> Cl- + cis-1,2-Dichloroethene  (cytosol)

11. rxn03793
   2 H+ + trans-1,2-Dichloroethene <=> Cl- + Chloroethylene  (cytosol)

12. rxn03794
   2 H+ + cis-1,2-Dichloroethene <=> Cl- + Chloroethylene  (cytosol)

13. toluene dioxygenase
   H2O + TCE <=> glx + 3 Cl-  (cytosol)

14. toluene dioxygenase
   2 H2O + TCE <=> 3 Cl- + for  (cytosol)

15. R09154
   1,1,1-Trichloroethane <=> Cl- + 1,1-Dichloroethane  (cytosol)

16. R09155
   1,1-Dichloroethane <=> Cl- + Chloroethane  (cytosol)

17. R09157
   2 H2O + Trichloroacetate <=> 3 Cl- + oxa  (cytosol)

18. R09156
   Chloroethane <=> Acetaldehyde  (cytosol)

19. acetaldehyde hydro-lyase
   Acetaldehyde <=> H2O + Ethyne  (cytosol)

20. rxn06926
   H2O + ATP C10H12N5O13P3 + Reducedferredoxin + 2 H+ + Ethyne <=> Phosphate + ADP C10H12N5O10P2 + Oxidizedferredoxin + Ethylene  (cytosol)

21. rxn03744
   O2 + H+ + NADH + Ethylene <=> H2O + NAD+ + Ethylene oxide  (cytosol)

22. rxn03653
   NAD+ + CoA + Ethylene oxide <=> H+ + NADH + Acetyl-CoA  (cytosol)

23. ethylene oxide hydrolase
   H2O + Ethylene oxide <=> 1,2-Ethanediol  (cytosol)

24. rxn04782
   msa <=> CO2 + Acetaldehyde  (cytosol)

25. Formaldehyde:NAD+ oxidoreductase
   H2O + NAD+ + fald <=> H+ + NADH + for  (cytosol)

26. Formaldehyde:formaldehyde oxidoreductase
   H2O + 2 fald <=> for + meoh  (cytosol)

27. R09145
   TCE epoxide <=> for  (cytosol)

28. R09144
   TCE epoxide <=> glx  (cytosol)

29. R09141
   O2 + H+ + NADH + TCE <=> H2O + NAD+ + TCE epoxide  (cytosol)

30. R09142
   TCE epoxide <=> Carbon monoxide  (cytosol)

31. R09143
   TCE epoxide <=> Dichloroacetate  (cytosol)

32. R09147
   TCE <=> TCE epoxide  (cytosol)

33. R09146
   TCE <=> Chloral  (cytosol)

34. R09149
   Trichloroethanol <=> Chloral  (cytosol)

35. R09150
   Chloral <=> Trichloroacetate  (cytosol)

36. R09158
   Trichloroacetate <=> CO2  (cytosol)

37. cis-3-Chloro-2-propene-1-ol:NAD+ oxidoreductase
   NAD+ + cis-3-Chloro-2-propene-1-ol <=> H+ + NADH + cis-3-Chloroallyl aldehyde  (cytosol)

38. rxn06890
   H2O + cis-3-Chloroallyl aldehyde <=> 2 H+ + cis-3-Chloroacrylic acid  (cytosol)

39. trans-3-Chloro-2-propene-1-ol:NAD+ oxidoreductase
   NAD+ + trans-3-Chloro-2-propene-1-ol <=> H+ + NADH + 3-Chloroallyl aldehyde  (cytosol)

40. rxn03552
   H2O + 3-Chloroallyl aldehyde <=> 2 H+ + trans-3-Chloroacrylic acid  (cytosol)

41. rxn03597
   2 Cytochrome c + 2-Chloroethanol <=> 2 Cytochrome c2+ + 2-Chloroethanal  (cytosol)

42. Chloroacetaldehyde:NAD+ oxidoreductase
   H2O + NAD+ + 2-Chloroethanal <=> H+ + NADH + Chloroacetic acid  (cytosol)

43. 2-chloroethanol:cytochrome c oxidoreductase
   2-Chloroethanol + 2 Cytochrome cL <=> 2-Chloroethanal + 2 Ferrocytochrome cL  (cytosol)

44. R09148
   O2 + H+ + NADH + 1,1,1-Trichloroethane <=> H2O + NAD+ + Trichloroethanol  (cytosol)

Subsystem: Chloroalkane and chloroalkene degradation